glyoxylate assimilation in Parabacteroides distasonis ATCC 8503
Subsystem of Generated by homology with MetaCyc database (JunGeng/Microbiota-D3), a genome-scale metabolic model of Parabacteroides distasonis ATCC 8503. It holds 3 reactions and 2 genes.

reaction | equation | compartment | EC | gene rule | PMID
RXN0-5224: carbonic anhydrase;carbonate dehydratase;beta-carbonic anhydrase | hydrogencarbonate + H+ <-> CO2 + H2O | system | 4.2.1.1 | WP_011966587.1 | 2433278
RXN0-5055: acetyl-CoA carboxyltransferase;acetyl-CoA carboxylase;acetyl-CoA carboxytransferase;acetyl/propionyl-coa carboxylase alpha chain;Biotin carboxylase;acetyl CoA carboxytransferase | acetyl-CoA + a [BCCP dimer]-N6-carboxybiotinyl-L-lysine -> malonyl-CoA + a [BCCP dimer]-N6-biotinyl-L-lysine | system | 2.1.3.15 | FQN59_RS00880 [WP_005857693.1] | -
BIOTIN-CARBOXYL-RXN: biotin carboxylase;Biotin carboxylase | ATP + hydrogencarbonate + a [BCCP dimer]-N6-biotinyl-L-lysine -> ADP + H+ + phosphate + a [BCCP dimer]-N6-carboxybiotinyl-L-lysine | system | 6.3.4.14 | FQN59_RS00880 [WP_005857693.1] | -

Genes: WP_011966587.1, FQN59_RS00880